HT29 (SysBioChalmers/EnzymeConstrained_humanModels): Protein degradation
Organism: Homo sapiens
5 reactions and 16 genes.

- 86 ATP + 172 H2O + mitoApo-[ACP] → 86 ADP + 3 alanine + arginine + asparagine + 13 aspartate + cysteine + 9 glutamate + 3 glutamine + 3 glycine + 100 H+ + histidine + 8 isoleucine + 10 leucine + 7 lysine + 5 methionine + 3 phenylalanine + 86 Pi + 5 proline + 3 serine + threonine + 4 tyrosine + 6 valine in the mitochondria. HMR_5267, no gene assigned.
- 405 ATP + 810 H2O + haptoglobin → 405 ADP + 30 alanine + 9 arginine + 21 asparagine + 25 aspartate + 12 cysteine + 25 glutamate + 17 glutamine + 31 glycine + 411 H+ + 13 histidine + 18 isoleucine + 31 leucine + 35 lysine + 5 methionine + 8 phenylalanine + 405 Pi + 21 proline + 18 serine + 22 threonine + 8 tryptophan + 21 tyrosine + 36 valine in the lysosome. HMR_5274, encoded by CTSA or LGMN or CTSZ or CTSH or CTSC or CTSD or CTSL or CTSV or CTSK or CTSS or CTSB or TPP1 or CTSE or CTSO.
- apoE + 316 ATP + 632 H2O → 316 ADP + 39 alanine + 34 arginine + asparagine + 11 aspartate + 2 cysteine + 40 glutamate + 32 glutamine + 18 glycine + 320 H+ + 2 histidine + 2 isoleucine + 41 leucine + 13 lysine + 8 methionine + 4 phenylalanine + 316 Pi + 8 proline + 14 serine + 12 threonine + 8 tryptophan + 4 tyrosine + 24 valine in the lysosome. HMR_5282, encoded by CTSA or LGMN or CTSZ or CTSH or CTSC or CTSD or CTSL or CTSV or CTSK or CTSS or CTSB or TPP1 or CTSE or CTSO.
- apoA1 + 266 ATP + 532 H2O → 266 ADP + 23 alanine + 17 arginine + 5 asparagine + 16 aspartate + 30 glutamate + 19 glutamine + 11 glycine + 273 H+ + 6 histidine + 41 leucine + 22 lysine + 4 methionine + 8 phenylalanine + 266 Pi + 10 proline + 16 serine + 12 threonine + 5 tryptophan + 7 tyrosine + 15 valine in the lysosome. HMR_5284, encoded by CTSA or LGMN or CTSZ or CTSH or CTSC or CTSD or CTSL or CTSV or CTSK or CTSS or CTSB or TPP1 or CTSE or CTSO.
- 349 ATP + glycogenin + 698 H2O → 349 ADP + 22 alanine + 12 arginine + 12 asparagine + 26 aspartate + 6 cysteine + 15 glutamate + 14 glutamine + 18 glycine + 360 H+ + 9 histidine + 12 isoleucine + 39 leucine + 18 lysine + 8 methionine + 20 phenylalanine + 349 Pi + 15 proline + 31 serine + 25 threonine + 7 tryptophan + 13 tyrosine + 28 valine in the cytosol. HMR_5288 (EC 4.2.1.134), encoded by HACD1 or HACD2. PMID 10395894, 10721716, 15489334, 8602861, 8661012.

Genes: CTSA, LGMN, CTSZ, CTSH, CTSC, CTSD, CTSL, CTSV, CTSK, CTSS, CTSB, TPP1, CTSE, CTSO, HACD1, HACD2